One subsystem of RECON4_modified (SysBioChalmers/EnzymeConstrained_humanModels), a genome-scale metabolic model of an organism or community that the file does not name: 120 reactions and 35 genes.

1. HMR_1437, EC 2.3.3.10
   acetoacetyl-CoA + acetyl-CoA + H2O => CoA + HMG-CoA  (cytosol)
   Genes: HMGCS1 or HMGCS2

2. HMR_1451, EC 4.1.1.33
   (R)-5-diphosphomevalonate + ATP => ADP + CO2 + isopentenyl-pPP + Pi  (cytosol)
   Genes: MVD

3. HMR_1457, EC 2.5.1.1, 2.5.1.10, 2.5.1.29
   dimethylallyl-PP + isopentenyl-pPP => geranyl-PP + PPi  (cytosol)
   Genes: GGPS1 or FDPS or ENSG00000231087

4. HMR_1460, EC 2.5.1.1, 2.5.1.10, 2.5.1.29
   geranyl-PP + isopentenyl-pPP => farnesyl-PP + PPi  (cytosol)
   Genes: GGPS1 or FDPS or ENSG00000231087

5. Farnesyltranstransferase, EC 2.5.1.29
   farnesyl-PP + isopentenyl-pPP => PPi + 2-Trans,6-Trans,10-Trans-Geranylgeranyl Diphosphate  (cytosol)
   Genes: GGPS1
   Evidence: PMID 17477828, 17477829

6. HMR_1531, EC 1.14.13.15
   H+ + NADH + O2 + provitamin D3 => 27alpha-hydroxy-7-dehydrocholesterol + H2O + NAD+  (cytosol)
   Genes: CYP27A1

7. HMR_1570, EC 1.3.1.72
   H+ + NADPH + zymosterol => cholestenol + NADP+  (cytosol)
   Genes: DHCR24

8. HMR_1577, EC 4.1.3.4
   HMG-CoA => acetoacetate + acetyl-CoA  (mitochondria)
   Genes: HMGCL or HMGCLL1

9. HMR_1576, EC 6.2.1.16
   acetoacetate + ATP + CoA => acetoacetyl-CoA + AMP + PPi  (mitochondria)
   Genes: AACS

10. HMR_3105, EC 2.3.1.9
   acetoacetyl-CoA + CoA <=> 2 acetyl-CoA  (peroxisome)
   Genes: ACAT2

11. HMR_4630, EC 1.1.1.34
   2 H+ + HMG-CoA + 2 NADPH => (R)-mevalonate + CoA + 2 NADP+  (peroxisome)
   Genes: HMGCR

12. Mevalonate Kinase (ATP), EC 2.7.1.36
   (R)-mevalonate + ATP => ADP + H+ + (R)-5-phosphomevalonate  (peroxisome)
   Genes: MVK
   Evidence: PMID 11111079

13. Phosphomevalonate Kinase, EC 2.7.4.2
   ATP + (R)-5-phosphomevalonate => ADP + (R)-5-diphosphomevalonate  (peroxisome)
   Genes: PMVK
   Evidence: PMID 11111079

14. Diphosphomevalonate Decarboxylase, EC 4.1.1.33
   ATP + (R)-5-diphosphomevalonate => ADP + CO2 + isopentenyl-pPP + Pi  (peroxisome)
   Genes: MVD
   Evidence: PMID 8188698

15. Dimethylallyltranstransferase, EC 2.5.1.1
   isopentenyl-pPP + dimethylallyl-PP => PPi + geranyl-PP  (peroxisome)
   Genes: FDPS
   Evidence: PMID 8188698

16. Geranyltranstransferase, EC 2.5.1.10
   isopentenyl-pPP + geranyl-PP => PPi + farnesyl-PP  (peroxisome)
   Genes: FDPS
   Evidence: PMID 8188698

17. Isopentenyl-Diphosphate D-Isomerase, EC 5.3.3.2
   isopentenyl-pPP <=> dimethylallyl-PP  (peroxisome)
   Genes: IDI1 or IDI2
   Evidence: PMID 11111079

18. Hydroxymethylglutaryl Coenzyme A Reductase (Ir), EC 1.1.1.88
   2 H+ + 2 NADPH + HMG-CoA => CoA + 2 NADP+ + (R)-mevalonate  (endoplasmic reticulum)
   Genes: HMGCR
   Evidence: PMID 2991281

19. Hydroxymethylglutaryl Coenzyme A Lyase, EC 4.1.3.4
   HMG-CoA => acetyl-CoA + acetoacetate  (peroxisome)
   Genes: HMGCL
   Evidence: PMID 11111079

20. Cytochrome P450 Lanosterol 14-Alpha-Demethylase (NADP), EC 1.14.14.1
   2 H+ + lanosterol + 3 NADPH + 3 O2 => 4,4-dimethyl-5alpha-cholesta-8,14,24-trien-3beta-ol + formate + 4 H2O + 3 NADP+  (cytosol)
   Genes: CYP4F8
   Evidence: PMID 10405341

21. Cholesterol Monooxygenase, EC 1.14.15.6
   cholesterol + H+ + NADPH + O2 <=> H2O + NADP+ + 20-hydroxycholesterol  (mitochondria)
   Evidence: PMID 1525048

22. Sterol O-Acyltransferase (Acyl-Coenzyme A: Cholesterol Acyltransferase) 1, EC 2.4.99.9
   cholesterol + R Group 1 Coenzyme A => CoA + Cholesterol Ester  (cytosol)
   Genes: SOAT1
   Evidence: PMID 15850387, 8407899

23. Sterol O-Acyltransferase (Acyl-Coenzyme A: Cholesterol Acyltransferase) 1
   cholesterol + R Group 2 Coenzyme A => CoA + Cholesterol Ester  (cytosol)
   Genes: SOAT1
   Evidence: PMID 15850387, 8407899

24. Squalene Synthase, EC 2.5.1.21
   H+ + NADPH + 2 farnesyl-PP => NADP+ + 2 PPi + squalene  (endoplasmic reticulum)
   Genes: FDFT1
   Evidence: PMID 1318747

25. Squalene Epoxidase, Endoplasmic Reticular (NADP), EC 1.14.99.7
   H+ + NADPH + O2 + squalene => H2O + NADP+ + squalene 2,3-oxide  (endoplasmic reticulum)
   Genes: SQLE
   Evidence: PMID 1964954

26. Lanosterol Synthase, EC 5.4.99.7
   squalene 2,3-oxide => lanosterol  (endoplasmic reticulum)
   Genes: LSS or LSS
   Evidence: PMID 17925399, 17925400, 18830876, 18830877

27. Lanosterol, NADPH:Oxygen Oxidoreductase (14-Methyl Cleaving), EC 1.14.13.70
   2 H+ + 3 NADPH + 3 O2 + lanosterol <=> formate + 4 H2O + 3 NADP+ + 4,4-dimethyl-5alpha-cholesta-8,14,24-trien-3beta-ol  (endoplasmic reticulum)
   Genes: CYP51A1
   Evidence: PMID 11969204, 7946524

28. C-14 Sterol Reductase, EC 1.3.1.70
   H+ + NADPH + 4,4-dimethyl-5alpha-cholesta-8,14,24-trien-3beta-ol => NADP+ + 14-demethyllanosterol  (endoplasmic reticulum)
   Genes: TM7SF2
   Evidence: PMID 16784888

29. C-4 Sterol Methyl Oxidase (4, 4-Dimethylzymosterol), EC 4.2.1.17
   3 H+ + 3 NADPH + 3 O2 + 14-demethyllanosterol => 4 H2O + 3 NADP+ + 4alpha-carboxy-4beta-methyl-5alpha-cholesta-8,24-dien-3beta-ol  (endoplasmic reticulum)
   Genes: MSMO1

30. C-3 Sterol Dehydrogenase (4-Methylzymosterol)
   NADP+ + 4alpha-carboxy-4beta-methyl-5alpha-cholesta-8,24-dien-3beta-ol => CO2 + H+ + NADPH + 3-keto-4-methylzymosterol  (endoplasmic reticulum)
   Genes: NSDHL
   Evidence: PMID 10710235, 14506130

31. C-4 Methyl Sterol Oxidase
   NADP+ + O2 + 3-keto-4-methylzymosterol => CO2 + H+ + NADPH + Zymosterol Intermediate 2  (endoplasmic reticulum)
   Genes: NSDHL

32. C-3 Sterol Keto Reductase (Zymosterol), EC 4.2.1.17
   H+ + NADPH + Zymosterol Intermediate 2 => NADP+ + zymosterol  (endoplasmic reticulum)
   Genes: HSD17B4
   Evidence: PMID 12829805

33. 24-Dehydrocholesterol Reductase [Precursor]
   FADH2 + zymosterol => FAD + cholestenol  (endoplasmic reticulum)
   Genes: DHCR24
   Evidence: PMID 17984220, 19520779, 19520780

34. 3-Beta-Hydroxysteroid-Delta (8), Delta (7)-Isomerase, EC 5.3.3.5
   cholestenol => lathosterol  (endoplasmic reticulum)
   Genes: EBP
   Evidence: PMID 10391219

35. Lathosterol Oxidase, EC 1.3.3.2
   H+ + NADPH + O2 + lathosterol => 2 H2O + NADP+ + provitamin D3  (endoplasmic reticulum)
   Genes: SC5D or CYP7A1
   Evidence: PMID 10344195

36. 7-Dehydrocholesterol Reductase, EC 1.3.1.21
   H+ + NADPH + provitamin D3 => cholesterol + NADP+  (endoplasmic reticulum)
   Genes: DHCR7
   Evidence: PMID 15670717

37. Sterol O-Acyltransferase (Acyl-Coenzyme A: Cholesterol Acyltransferase) 1, EC 2.4.99.9
   cholesterol + R Group 1 Coenzyme A => CoA + Cholesterol Ester  (endoplasmic reticulum)
   Genes: SOAT1
   Evidence: PMID 15850387, 8407899

38. Sterol O-Acyltransferase (Acyl-Coenzyme A: Cholesterol Acyltransferase) 1
   cholesterol + R Group 2 Coenzyme A => CoA + Cholesterol Ester  (endoplasmic reticulum)
   Genes: SOAT1
   Evidence: PMID 15850387, 8407899

39. Lanosterol D24-Reductase, EC 1.3.1.72
   NADP+ + lathosterol <=> H+ + NADPH + 5alpha-cholesta-7,24-dien-3beta-ol  (endoplasmic reticulum)
   Genes: DHCR24
   Evidence: PMID 7946524

40. 24-Dehydrocholesterol Reductase [Precursor], EC 2.3.1.42
   FADH2 + 5alpha-cholesta-7,24-dien-3beta-ol => FAD + lathosterol  (endoplasmic reticulum)
   Genes: DHCR24 or CYP7A1
   Evidence: PMID 17984220, 19520779, 19520780

41. 5Alpha-Cholest-7-En-3Beta-Ol Delta7-Delta8-Isomerase, EC 5.3.3.5
   lathosterol <=> cholestenol  (endoplasmic reticulum)
   Genes: EBP
   Evidence: PMID 12133002, 4475632, 5810070

42. Delta24-Sterol Reductase, EC 1.3.1.72
   H+ + NADPH + zymosterol <=> NADP+ + cholestenol  (endoplasmic reticulum)
   Genes: DHCR24
   Evidence: PMID 12162789, 9291139, 9638657

43. Lathosterol Oxidase, EC 1.3.3.2
   H+ + NADPH + O2 + 5alpha-cholesta-7,24-dien-3beta-ol => 2 H2O + NADP+ + 7-dehydrodesmosterol  (endoplasmic reticulum)
   Genes: SC5D
   Evidence: PMID 10344195

44. 7-Dehydrocholesterol Reductase, EC 1.3.1.21
   H+ + NADPH + 7-dehydrodesmosterol => NADP+ + desmosterol  (endoplasmic reticulum)
   Genes: DHCR7
   Evidence: PMID 9465114

45. 24-Dehydrocholesterol Reductase [Precursor], EC 2.3.1.42
   FADH2 + desmosterol => cholesterol + FAD  (endoplasmic reticulum)
   Genes: DHCR24
   Evidence: PMID 17984220, 19520779, 19520780

46. 3-Beta-Hydroxysteroid-Delta (8), Delta (7)-Isomerase, EC 5.3.3.5
   zymosterol => 5alpha-cholesta-7,24-dien-3beta-ol  (endoplasmic reticulum)
   Genes: EBP
   Evidence: PMID 10391219

47. C-4 Methyl Sterol Oxidase
   NAD+ + O2 + 3-keto-4-methylzymosterol => CO2 + H+ + NADH + Zymosterol Intermediate 2  (endoplasmic reticulum)
   Genes: MSMO1 or NSDHL

48. C-3 Sterol Dehydrogenase (4-Methylzymosterol), EC 5.3.3.1
   NAD+ + 4alpha-carboxy-4beta-methyl-5alpha-cholesta-8,24-dien-3beta-ol => CO2 + H+ + NADH + 3-keto-4-methylzymosterol  (endoplasmic reticulum)
   Genes: NSDHL
   Evidence: PMID 12829805

49. 4, 4-Dimethyl-5A-Cholesta-8, 24-Dien-3B-Ol:NADP+ D14-Oxidoreductase, EC 1.3.1.70
   NADP+ + 14-demethyllanosterol <=> H+ + NADPH + 4,4-dimethyl-5alpha-cholesta-8,14,24-trien-3beta-ol  (endoplasmic reticulum)
   Genes: TM7SF2
   Evidence: PMID 11969204, 7946524

50. Presqualene Diphosphate:Farnesyl-Diphosphate Farnesyltransferase, EC 2.5.1.21
   H+ + NADPH + presqualene-PP <=> NADP+ + PPi + squalene  (endoplasmic reticulum)
   Genes: FDFT1
   Evidence: PMID 10449533, 1527001, 7864626, 8509416

51. Farnesyl-Diphosphate:Farnesyl-Diphosphate Farnesyltransferase, EC 2.5.1.21
   2 farnesyl-PP <=> PPi + presqualene-PP  (endoplasmic reticulum)
   Genes: FDFT1
   Evidence: PMID 11108725, 1527001, 17180682, 7864626, 8509416

52. 7-Dehydrocholesterol Reductase, EC 1.3.1.21
   H+ + NADPH + 7-dehydrodesmosterol <=> NADP+ + desmosterol  (nucleus)
   Genes: DHCR7
   Evidence: PMID 11111101

53. RE3129N, EC 1.1.1.35
   H+ + NADPH + desmosterol <=> NADP+ + cholesterol  (nucleus)
   Evidence: PMID 11111101

54. Delta14-Sterol Reductase, EC 1.3.1.70
   H+ + NADPH + 4,4-Dimethylcholesta-8(9),14-Dien-3Beta-Ol <=> NADP+ + 4,4-dimethyl-5alpha-cholesta-8-en-3-beta-ol  (endoplasmic reticulum)
   Genes: TM7SF2
   Evidence: PMID 11111101

55. RE3180C
   3 24,25-dihydrolanosterol + CO2 <=> 2 H2O + 3 4,4-Dimethylcholesta-8(9),14-Dien-3Beta-Ol + 4 One Carbon Unit  (cytosol)
   Evidence: PMID 11111101

56. Delta14-Sterol Reductase, EC 1.3.1.70
   H+ + NADPH + 4,4-Dimethylcholesta-8(9),14-Dien-3Beta-Ol <=> 4,4-dimethyl-5alpha-cholesta-8-en-3-beta-ol + NADP+  (cytosol)
   Genes: TM7SF2
   Evidence: PMID 11111101

57. RE3181C
   CO2 + 3 lanosterol => 3 4,4-dimethyl-5alpha-cholesta-8,14,24-trien-3beta-ol + 2 H2O + 4 One Carbon Unit  (cytosol)
   Evidence: PMID 11111101

58. Esterification of Cholesterol to Cholesterol Ester
   cholesterol + R Total Coenzyme A => cholesterol-ester pool + CoA  (cytosol)
   Genes: SOAT1 or SOAT2

59. Lecithin-Cholesterol Acyltransferase, Formation of 1-Myristoylglycerophosphocholine, EC 2.3.1.43
   cholesterol + PC-LD pool => cholesterol-ester pool + 1-Myristoylglycerophosphocholine  (extracellular)
   Genes: LCAT
   Evidence: PMID 22566575

60. Lecithin-Cholesterol Acyltransferase, Formation of 1-Oleoylglycerophosphocholine (Delta 9), EC 2.3.1.43
   cholesterol + PC-LD pool => cholesterol-ester pool + 1-Oleoylglycerophosphocholine (Delta 9)  (extracellular)
   Genes: LCAT
   Evidence: PMID 22566575

61. Lecithin-Cholesterol Acyltransferase, Formation of 1-Oleoylglycerophosphoethanolamine (Delta 9), EC 2.3.1.43
   cholesterol + PE-LD pool => cholesterol-ester pool + 1-Oleoylglycerophosphoethanolamine (Delta 9)  (extracellular)
   Genes: LCAT
   Evidence: PMID 22566575

62. Lecithin-Cholesterol Acyltransferase, Formation of 1-Palmitoleoylglycerophosphocholine (Delta 9), EC 2.3.1.43
   cholesterol + PC-LD pool => cholesterol-ester pool + 1-Palmitoleoylglycerophosphocholine (Delta 9)  (extracellular)
   Genes: LCAT
   Evidence: PMID 22566575

63. Lecithin-Cholesterol Acyltransferase, Formation of 1-Palmitoylglycerophosphocholine, EC 2.3.1.43
   cholesterol + PC-LD pool => cholesterol-ester pool + 1-Palmitoylglycerophosphocholine  (extracellular)
   Genes: LCAT
   Evidence: PMID 22566575

64. Lecithin-Cholesterol Acyltransferase, Formation of 1-Palmitoylglycerophosphoethanolamine, EC 2.3.1.43
   cholesterol + PE-LD pool => cholesterol-ester pool + 1-Palmitoylglycerophosphoethanolamine  (extracellular)
   Genes: LCAT
   Evidence: PMID 22566575

65. Lecithin-Cholesterol Acyltransferase, Formation of 1-Palmitoylglycerophosphoinositol, EC 2.3.1.43
   cholesterol + PI pool => cholesterol-ester pool + 1-Palmitoylglycerophosphoinositol  (extracellular)
   Genes: LCAT
   Evidence: PMID 22566575

66. Lecithin-Cholesterol Acyltransferase, Formation of 1-Stearoylglycerophosphocholine, EC 2.3.1.43
   cholesterol + PC-LD pool => cholesterol-ester pool + 1-Stearoylglycerophosphocholine  (extracellular)
   Genes: LCAT
   Evidence: PMID 22566575

67. Lecithin-Cholesterol Acyltransferase, Formation of 1-Stearoylglycerophosphoethanolamine, EC 2.3.1.43
   cholesterol + PE-LD pool => cholesterol-ester pool + 1-Stearoylglycerophosphoethanolamine  (extracellular)
   Genes: LCAT
   Evidence: PMID 22566575

68. Lecithin-Cholesterol Acyltransferase, Formation of 1-Stearoylglycerophosphoinositol, EC 2.3.1.43
   cholesterol + PI pool => cholesterol-ester pool + 1-Stearoylglycerophosphoinositol  (extracellular)
   Genes: LCAT
   Evidence: PMID 22566575

69. Lecithin-Cholesterol Acyltransferase, Formation of 2-Linoleoylglycerophosphocholine, EC 2.3.1.43
   cholesterol + PC-LD pool => cholesterol-ester pool + 2-Linoleoylglycerophosphocholine  (extracellular)
   Genes: LCAT
   Evidence: PMID 22566575

70. Lecithin-Cholesterol Acyltransferase, Formation of 2-Linoleoylglycerophosphoethanolamine, EC 2.3.1.43
   cholesterol + PE-LD pool => cholesterol-ester pool + 2-Linoleoylglycerophosphoethanolamine  (extracellular)
   Genes: LCAT
   Evidence: PMID 22566575

71. Lecithin-Cholesterol Acyltransferase, Formation of 2-Oleoylglycerophosphocholine, EC 2.3.1.43
   cholesterol + PC-LD pool => cholesterol-ester pool + 2-Oleoylglycerophosphocholine  (extracellular)
   Genes: LCAT
   Evidence: PMID 22566575

72. Lecithin-Cholesterol Acyltransferase, Formation of 2-Palmitoylglycerophosphocholine, EC 2.3.1.43
   cholesterol + PC-LD pool => cholesterol-ester pool + 2-Palmitoylglycerophosphocholine  (extracellular)
   Genes: LCAT
   Evidence: PMID 22566575

73. Lecithin-Cholesterol Acyltransferase, Formation of 2-Stearoylglycerophosphocholine, EC 2.3.1.43
   cholesterol + PC-LD pool => cholesterol-ester pool + 2-Stearoylglycerophosphocholine  (extracellular)
   Genes: LCAT
   Evidence: PMID 22566575

74. Lecithin-Cholesterol Acyltransferase, Formation of Cholesterol-Ester (18:3), EC 2.3.1.43
   cholesterol + PC-LD pool => 2-lysolecithin pool + 1-Gamma-Linolenoyl-Cholesterol, Cholesterol-Ester (18:3, Delta 6, 9, 12)  (extracellular)
   Genes: LCAT
   Evidence: PMID 22566575

75. Lecithin-Cholesterol Acyltransferase, Formation of Cholesterol-Ester (18:1), EC 2.3.1.43
   cholesterol + PC-LD pool => 2-lysolecithin pool + 1-Vaccenoyl-Cholesterol, Cholesterol-Ester (18:1, Delta 11)  (extracellular)
   Genes: LCAT
   Evidence: PMID 22566575

76. Lecithin-Cholesterol Acyltransferase, Formation of Cholesterol-Ester (20:5), EC 2.3.1.43
   cholesterol + PC-LD pool => 2-lysolecithin pool + 1-Timnodnoyl-Cholesterol, Cholesterol-Ester (20:5, Delta 5,8,11,14,17)  (extracellular)
   Genes: LCAT
   Evidence: PMID 22566575

77. Lecithin-Cholesterol Acyltransferase, Formation of Cholesterol-Ester (20:4), EC 2.3.1.43
   cholesterol + PC-LD pool => 2-lysolecithin pool + Cholesteryl Arachidonate, Cholesterol-Ester (20:4, Delta 5,8,11,14)  (extracellular)
   Genes: LCAT
   Evidence: PMID 22566575

78. Lecithin-Cholesterol Acyltransferase, Formation of Cholesterol-Ester (22:6), EC 2.3.1.43
   cholesterol + PC-LD pool => 2-lysolecithin pool + Cholesteryl Docosahexanoate, Cholesterol-Ester (22:6, Delta 4,7,10,13,16,19)  (extracellular)
   Genes: LCAT
   Evidence: PMID 22566575

79. Lecithin-Cholesterol Acyltransferase, Formation of 1-Pentadecanoylglycerophosphocholine, EC 2.3.1.43
   cholesterol + PC-LD pool => cholesterol-ester pool + 1-Pentadecanoylglycerophosphocholine, Sn1-Lpc (15:0)  (extracellular)
   Genes: LCAT
   Evidence: PMID 22566575

80. Lecithin-Cholesterol Acyltransferase, Formation of 1-Arachidonoylglycerophosphocholine, EC 2.3.1.43
   cholesterol + PC-LD pool => cholesterol-ester pool + 1-Arachidonoyl-Glycero-3-Phosphocholine  (extracellular)
   Genes: LCAT
   Evidence: PMID 22566575

81. Lecithin-Cholesterol Acyltransferase, Formation of 1-Octadeca-Trienoylglycerophosphocholine, EC 2.3.1.43
   cholesterol + PC-LD pool => cholesterol-ester pool + 1-Octadeca-Trienoylglycerophosphocholine, Sn1-Lpc (18:3, Delta 9, 12, 15)  (extracellular)
   Genes: LCAT
   Evidence: PMID 22566575

82. Lecithin-Cholesterol Acyltransferase, Formation of 1-Octadeca-Trienoylglycerophosphocholine (Delta 6, 9, 12), EC 2.3.1.43
   cholesterol + PC-LD pool => cholesterol-ester pool + 1-Octadeca-Trienoylglycerophosphocholine, Sn1-Lpc (18:3, Delta 6, 9, 12)  (extracellular)
   Genes: LCAT
   Evidence: PMID 22566575

83. Lecithin-Cholesterol Acyltransferase, Formation of 1-NoNADecanoylglycerophosphocholine, EC 2.3.1.43
   cholesterol + PC-LD pool => cholesterol-ester pool + 1-Nonadecanoylglycerophosphocholine, Sn1-Lpc (19:0)  (extracellular)
   Genes: LCAT
   Evidence: PMID 22566575

84. Lecithin-Cholesterol Acyltransferase, Formation of 1-Eicosenoylglycerophosphocholine (Delta 11), EC 2.3.1.43
   cholesterol + PC-LD pool => cholesterol-ester pool + 1-Eicosenoylglycerophosphocholine (Delta 11) ,Sn1-Lpc (20:1)  (extracellular)
   Genes: LCAT
   Evidence: PMID 22566575

85. Lecithin-Cholesterol Acyltransferase, Formation of 1-Eicosatetraenoylglycerophosphocholine (Delta 8, 11, 14, 17), EC 2.3.1.43
   cholesterol + PC-LD pool => cholesterol-ester pool + 1-Eicosatetraenoylglycerophosphocholine (Delta 8, 11, 14, 17), Sn1-Lpc (20:4)  (extracellular)
   Genes: LCAT
   Evidence: PMID 22566575

86. Lecithin-Cholesterol Acyltransferase, Formation of 1-Eicosapentenoylglycerophosphocholine (Delta 5, 8, 11, 14, 17), EC 2.3.1.43
   cholesterol + PC-LD pool => cholesterol-ester pool + 1-Eicosapentenoylglycerophosphocholine (Delta 5, 8, 11, 14, 17), Sn1-Lpc (20:5)  (extracellular)
   Genes: LCAT
   Evidence: PMID 22566575

87. Lecithin-Cholesterol Acyltransferase, Formation of 1-Docosatetraenoylglycerophosphocholine (Delta 7, 10, 13, 16), EC 2.3.1.43
   cholesterol + PC-LD pool => cholesterol-ester pool + 1-Docosatetraenoylglycerophosphocholine (Delta 7, 10, 13, 16), Sn1-Lpc (22:4)  (extracellular)
   Genes: LCAT
   Evidence: PMID 22566575

88. Lecithin-Cholesterol Acyltransferase, Formation of 1-Docosapentenoylglycerophosphocholine (Delta 7, 10, 13, 16, 19), EC 2.3.1.43
   cholesterol + PC-LD pool => cholesterol-ester pool + 1-Docosapentenoylglycerophosphocholine (Delta 7, 10, 13, 16, 19), Sn1-Lpc (22:5)-W3  (extracellular)
   Genes: LCAT
   Evidence: PMID 22566575

89. Lecithin-Cholesterol Acyltransferase, Formation of 1-Docosapentenoylglycerophosphocholine (Delta 4, 7, 10, 13, 16), EC 2.3.1.43
   cholesterol + PC-LD pool => cholesterol-ester pool + 1-Docosapentenoylglycerophosphocholine (Delta 4, 7, 10, 13, 16), Sn1-Lpc (22:5)-W6  (extracellular)
   Genes: LCAT
   Evidence: PMID 22566575

90. Lecithin-Cholesterol Acyltransferase, Formation of 1-Docosahexenoylglycerophosphocholine (Delta 4, 7, 10, 13, 16, 19), EC 2.3.1.43
   cholesterol + PC-LD pool => cholesterol-ester pool + 1-Docosahexenoylglycerophosphocholine (Delta 4, 7, 10, 13, 16, 19), Sn1-Lpc (22:6)  (extracellular)
   Genes: LCAT
   Evidence: PMID 22566575

91. Lecithin-Cholesterol Acyltransferase, Formation of 1-Arachidonoylglycerophosphoethanolamine, EC 2.3.1.43
   cholesterol + PE-LD pool => cholesterol-ester pool + 1-Arachidonoyl-Sn-Glycero-3-Phosphoethanolamine  (extracellular)
   Genes: LCAT
   Evidence: PMID 22566575

92. Lecithin-Cholesterol Acyltransferase, Formation of 1-Eicosatrienoylglycerophosphoethanolamine (Delta 11, 14, 17), EC 2.3.1.43
   cholesterol + PE-LD pool => cholesterol-ester pool + 1-Eicosatrienoylglycerophosphoethanolamine (Delta 11, 14, 17), Lpe (20:3)  (extracellular)
   Genes: LCAT
   Evidence: PMID 22566575

93. Lecithin-Cholesterol Acyltransferase, Formation of 1-Docosahexenoylglyceroethanolamine (Delta 4, 7, 10, 13, 16, 19), EC 2.3.1.43
   cholesterol + PE-LD pool => cholesterol-ester pool + 1-Docosahexenoylglyceroethanolamine (Delta 4, 7, 10, 13, 16, 19), Lpe (22:6)  (extracellular)
   Genes: LCAT
   Evidence: PMID 22566575

94. Lecithin-Cholesterol Acyltransferase, Formation of 1-Docosatetraenoyglycerophosphoethanolamine (22:4, Delta 7, 10, 13, 16), EC 2.3.1.43
   cholesterol + PE-LD pool => cholesterol-ester pool + 1-Docosatetraenoyglycerophosphoethanolamine (22:4, Delta 7, 10, 13, 16)  (extracellular)
   Genes: LCAT
   Evidence: PMID 22566575

95. Lecithin-Cholesterol Acyltransferase, Formation of 1-Dihomo-Linolenoylglycerophosphoethanolamine (20:3, Delta 8, 11, 14), EC 2.3.1.43
   cholesterol + PE-LD pool => cholesterol-ester pool + 1-Dihomo-Linolenoylglycerophosphoethanolamine (20:3, Delta 8, 11, 14)  (extracellular)
   Genes: LCAT
   Evidence: PMID 22566575

96. Lecithin-Cholesterol Acyltransferase, Formation of 1-Didecanoylglycerophosphoethanolamine (C12:0 Pe), EC 2.3.1.43
   cholesterol + PE-LD pool => cholesterol-ester pool + 1-Didecanoylglycerophosphoethanolamine (C12:0 Pe)  (extracellular)
   Genes: LCAT
   Evidence: PMID 22566575

97. Lecithin-Cholesterol Acyltransferase, Formation of 1-Myristoylglycerophosphoethanolamine (C14:0 Pe), EC 2.3.1.43
   cholesterol + PE-LD pool => cholesterol-ester pool + 1-Myristoylglycerophosphoethanolamine (C14:0 Pe)  (extracellular)
   Genes: LCAT
   Evidence: PMID 22566575

98. Lecithin-Cholesterol Acyltransferase, Formation of 1-Hexadecenoylglycerophosphoethanolamine (C16:1 Pe, Delta 9), EC 2.3.1.43
   cholesterol + PE-LD pool => cholesterol-ester pool + 1-Hexadecenoylglycerophosphoethanolamine (C16:1 Pe, Delta 9)  (extracellular)
   Genes: LCAT
   Evidence: PMID 22566575

99. Lecithin-Cholesterol Acyltransferase, Formation of 1-Tridecanoylglycerophosphoethanolamine (C13:0 Pe), EC 2.3.1.43
   cholesterol + PE-LD pool => cholesterol-ester pool + 1-Tridecanoylglycerophosphoethanolamine (C13:0 Pe)  (extracellular)
   Genes: LCAT
   Evidence: PMID 22566575

100. Lecithin-Cholesterol Acyltransferase, Formation of 1-Pentadecanoylglycerophosphoethanolamine (C15:0 Pe), EC 2.3.1.43
   cholesterol + PE-LD pool => cholesterol-ester pool + 1-Pentadecanoylglycerophosphoethanolamine (C15:0 Pe)  (extracellular)
   Genes: LCAT
   Evidence: PMID 22566575

101. Lecithin-Cholesterol Acyltransferase, Formation of 1-Heptadecanoylglycerophosphoethanolamine (C17:0 Pe), EC 2.3.1.43
   cholesterol + PE-LD pool => cholesterol-ester pool + 1-Heptadecanoylglycerophosphoethanolamine (C17:0 Pe)  (extracellular)
   Genes: LCAT
   Evidence: PMID 22566575

102. Lecithin-Cholesterol Acyltransferase, Formation of 1-Dihomo-Linolenoylglycerophosphocholine (20:3, Delta 8, 11, 14), EC 2.3.1.43
   cholesterol + PC-LD pool => cholesterol-ester pool + 1-Dihomo-Linolenoylglycerophosphocholine (20:3, Delta 8, 11, 14), Lysopc A C20:3  (extracellular)
   Genes: LCAT
   Evidence: PMID 22566575

103. Lecithin-Cholesterol Acyltransferase, Formation of 1-Arachidonoylglycerophosphoinositol, EC 2.3.1.43
   cholesterol + PI pool => cholesterol-ester pool + 1-Arachidonoylglycerophosphoinositol  (extracellular)
   Genes: LCAT
   Evidence: PMID 22566575

104. Lecithin-Cholesterol Acyltransferase, Formation of 1-1-Lignocericylglycerophosphocholine (24:0), EC 2.3.1.43
   cholesterol + PC-LD pool => cholesterol-ester pool + 1-Lignocericylglycerophosphocholine (24:0), Lysopc A C24  (extracellular)
   Genes: LCAT
   Evidence: PMID 22566575

105. Lecithin-Cholesterol Acyltransferase, Formation of Lysopc A C26:1 (Delta 5), EC 2.3.1.43
   cholesterol + PC-LD pool => cholesterol-ester pool + Lysopc A C26:1 (Delta 5)  (extracellular)
   Genes: LCAT
   Evidence: PMID 22566575

106. Lecithin-Cholesterol Acyltransferase, Formation of Lysopc A C28:1 (Delta 5), EC 2.3.1.43
   cholesterol + PC-LD pool => cholesterol-ester pool + Lysopc A C28:1 (Delta 5)  (extracellular)
   Genes: LCAT
   Evidence: PMID 22566575

107. Lecithin-Cholesterol Acyltransferase, Formation of Lysopc A C28:0, EC 2.3.1.43
   cholesterol + PC-LD pool => cholesterol-ester pool + Lysopc A C28:0  (extracellular)
   Genes: LCAT
   Evidence: PMID 22566575

108. Lecithin-Cholesterol Acyltransferase, Formation of 1-Docosahexaenoylglycerophosphocholine, EC 2.3.1.43
   cholesterol + PC-LD pool => cholesterol-ester pool + 1-Docosahexaenoylglycerophosphocholine  (extracellular)
   Genes: LCAT
   Evidence: PMID 22566575

109. Lecithin-Cholesterol Acyltransferase, Formation of 1-Eicosadienoylglycerophosphocholine (Delta 11, 14), EC 2.3.1.43
   cholesterol + PC-LD pool => cholesterol-ester pool + 1-Eicosadienoylglycerophosphocholine (Delta 11,14)  (extracellular)
   Genes: LCAT
   Evidence: PMID 22566575

110. Lecithin-Cholesterol Acyltransferase, Formation of 1-Eicosatrienoylglycerophosphocholine (Delta 11, 14, 17), EC 2.3.1.43
   cholesterol + PC-LD pool => cholesterol-ester pool + 1-Eicosatrienoylglycerophosphocholine (Delta 11, 14, 17)  (extracellular)
   Genes: LCAT
   Evidence: PMID 22566575

111. Lecithin-Cholesterol Acyltransferase, Formation of 1-Heptadecanoylglycerophosphocholine, EC 2.3.1.43
   cholesterol + PC-LD pool => cholesterol-ester pool + 1-Heptadecanoylglycerophosphocholine  (extracellular)
   Genes: LCAT
   Evidence: PMID 22566575

112. Lecithin-Cholesterol Acyltransferase, Formation of 1-Linoleoylglycerophosphocholine (Delta 9, 12), EC 2.3.1.43
   cholesterol + PC-LD pool => cholesterol-ester pool + 1-Linoleoylglycerophosphocholine (Delta 9,12)  (extracellular)
   Genes: LCAT
   Evidence: PMID 22566575

113. Lecithin-Cholesterol Acyltransferase, Formation of 1-Linoleoylglycerophosphoethanolamine (Delta 9, 12), EC 2.3.1.43
   cholesterol + PE-LD pool => cholesterol-ester pool + 1-Linoleoylglycerophosphoethanolamine (Delta 9,12)  (extracellular)
   Genes: LCAT
   Evidence: PMID 22566575

114. Hydrolysis of 1-Gamma-Linolenoyl-Cholesterol, Cholesterol-Ester (18:3, Delta 6, 9, 12), EC 3.1.1.13
   H2O + 1-Gamma-Linolenoyl-Cholesterol, Cholesterol-Ester (18:3, Delta 6, 9, 12) => cholesterol + gamma-linolenate + H+  (lysosome)
   Genes: LIPA or CEL
   Evidence: PMID 377822

115. Hydrolysis of 1-Linoleoyl-Cholesterol, Cholesterol-Ester (18:2, Delta 9, 12), EC 3.1.1.13
   H2O + 1-Linoleoyl-Cholesterol, Cholesterol-Ester (18:2, Delta 9, 12) => cholesterol + H+ + linoleate  (lysosome)
   Genes: LIPA or CEL
   Evidence: PMID 377822

116. Hydrolysis of 1-Vaccenoyl-Cholesterol, Cholesterol-Ester (18:1, Delta 11), EC 3.1.1.13
   H2O + 1-Vaccenoyl-Cholesterol, Cholesterol-Ester (18:1, Delta 11) => cholesterol + cis-vaccenic acid + H+  (lysosome)
   Genes: LIPA or CEL
   Evidence: PMID 377822

117. Hydrolysis of 1-Timnodnoyl-Cholesterol, Cholesterol-Ester (20:5, Delta 5, 8, 11, 14, 17), EC 3.1.1.13
   H2O + 1-Timnodnoyl-Cholesterol, Cholesterol-Ester (20:5, Delta 5,8,11,14,17) => cholesterol + EPA + H+  (lysosome)
   Genes: LIPA or CEL
   Evidence: PMID 377822

118. Hydrolysis of Cholesteryl Arachidonate, Cholesterol-Ester (20:4, Delta 5, 8, 11, 14), EC 3.1.1.13
   H2O + Cholesteryl Arachidonate, Cholesterol-Ester (20:4, Delta 5,8,11,14) => arachidonate + cholesterol + H+  (lysosome)
   Genes: LIPA or CEL
   Evidence: PMID 377822

119. Hydrolysis of Cholesteryl Docosahexanoate, Cholesterol-Ester (22:6, Delta 4, 7, 10, 13, 16, 19), EC 3.1.1.13
   H2O + Cholesteryl Docosahexanoate, Cholesterol-Ester (22:6, Delta 4,7,10,13,16,19) => cholesterol + DHA + H+  (lysosome)
   Genes: LIPA or CEL
   Evidence: PMID 377822

120. Formation of Mevalonate-Lactone
   (R)-mevalonate + H+ => H2O + Mevalonate-Lactone  (cytosol)
   Evidence: PMID 11522061

Subsystem: Cholesterol metabolism